Biosynthesis of nucleotide sugars - Staphylococcus devriesei
KEGG pathway sdev01250
Organism: Staphylococcus devriesei (Prokaryotes > Bacteria > Bacilli > Staphylococcus)
The steps and any description are KEGG's general ones. This genome's genes are matched to them by orthology.
Class: Pathway map

UDP-MurNAc biosynthesis, Fru-6P => UDP-MurNAc (module M00995, complete in this genome):
Step 1: D-Fructose 6-phosphate => D-Glucosamine 6-phosphate. L-Glutamine + D-Fructose 6-phosphate <=> L-Glutamate + D-Glucosamine 6-phosphate (R00768, EC 2.6.1.16). Catalysed by glutamine---fructose-6-phosphate transaminase (isomerizing): glmS (Q2T90_03480).
Step 2: D-Glucosamine 6-phosphate => alpha-D-Glucosamine 1-phosphate. alpha-D-Glucosamine 1-phosphate <=> D-Glucosamine 6-phosphate (R02060, EC 5.4.2.10). Catalysed by phosphoglucosamine mutase: glmM (Q2T90_03485).
Step 3: alpha-D-Glucosamine 1-phosphate => N-Acetyl-alpha-D-glucosamine 1-phosphate. Acetyl-CoA + alpha-D-Glucosamine 1-phosphate <=> CoA + N-Acetyl-alpha-D-glucosamine 1-phosphate (R05332, EC 2.3.1.157). Catalysed by bifunctional UDP-N-acetylglucosamine pyrophosphorylase / glucosamine-1-phosphate N-acetyltransferase: glmU (Q2T90_07645).
Step 4: N-Acetyl-alpha-D-glucosamine 1-phosphate => UDP-N-acetyl-alpha-D-glucosamine. UTP + N-Acetyl-alpha-D-glucosamine 1-phosphate <=> Diphosphate + UDP-N-acetyl-alpha-D-glucosamine (R00416, EC 2.7.7.23). Catalysed by bifunctional UDP-N-acetylglucosamine pyrophosphorylase / glucosamine-1-phosphate N-acetyltransferase: glmU.
Step 5: UDP-N-acetyl-alpha-D-glucosamine => UDP-N-acetyl-3-(1-carboxyvinyl)-D-glucosamine. Phosphoenolpyruvate + UDP-N-acetyl-alpha-D-glucosamine <=> UDP-N-acetyl-3-(1-carboxyvinyl)-D-glucosamine + Orthophosphate (R00660, EC 2.5.1.7). Catalysed by UDP-N-acetylglucosamine 1-carboxyvinyltransferase: murA (Q2T90_03225), Q2T90_03345.
Step 6: UDP-N-acetyl-3-(1-carboxyvinyl)-D-glucosamine => UDP-N-acetylmuramate. UDP-N-acetylmuramate + NAD+ <=> UDP-N-acetyl-3-(1-carboxyvinyl)-D-glucosamine + NADH + H+ (R03191, EC 1.3.1.98). Catalysed by UDP-N-acetylmuramate dehydrogenase: murB (Q2T90_08930). Alternatively: UDP-N-acetylmuramate + NADP+ <=> UDP-N-acetyl-3-(1-carboxyvinyl)-D-glucosamine + NADPH + H+ (R03192, EC 1.3.1.98). Catalysed by UDP-N-acetylmuramate dehydrogenase: murB.

UDP-Glc biosynthesis, Glc => UDP-Glc (module M00549, complete in this genome):
Step 1: alpha-D-Glucose => alpha-D-Glucose 6-phosphate. ATP + alpha-D-Glucose <=> ADP + alpha-D-Glucose 6-phosphate (R01786, EC 2.7.1.2). Catalysed by glucokinase: Q2T90_00970.
Step 2: alpha-D-Glucose 6-phosphate => D-Glucose 1-phosphate. D-Glucose 1-phosphate <=> alpha-D-Glucose 6-phosphate (R00959, EC 5.4.2.2). Catalysed by phosphoglucomutase: Q2T90_05975.
Step 3: D-Glucose 1-phosphate => UDP-glucose. UTP + D-Glucose 1-phosphate <=> Diphosphate + UDP-glucose (R00289, EC 2.7.7.9). Catalysed by UTP--glucose-1-phosphate uridylyltransferase: galU (Q2T90_04910).

UDP-GalNAcA biosynthesis, UDP-GlcNAc => UDP-GalNAcA (module M01036, partly present):
Step 1: UDP-N-acetyl-alpha-D-glucosamine => UDP-N-acetyl-2-amino-2-deoxy-D-glucuronate. UDP-N-acetyl-alpha-D-glucosamine + 2 NAD+ + H2O <=> UDP-N-acetyl-2-amino-2-deoxy-D-glucuronate + 2 NADH + 2 H+ (R00421, EC 1.1.1.136). Catalysed by UDP-N-acetyl-D-glucosamine/UDP-N-acetyl-D-galactosamine dehydrogenase: Q2T90_05580.
Step 2: UDP-N-acetyl-2-amino-2-deoxy-D-glucuronate <=> UDP-N-acetyl-D-galactosaminuronic acid. Reaction R08706. No gene is listed for this step.
Step 3: From the substrate of step 1: UDP-N-acetyl-alpha-D-glucosamine <=> UDP-N-acetyl-D-galactosamine. Reaction R00418. No gene is listed for this step.
Step 4: UDP-N-acetyl-D-galactosamine => UDP-N-acetyl-D-galactosaminuronic acid. UDP-N-acetyl-D-galactosamine + 2 NAD+ + H2O <=> UDP-N-acetyl-D-galactosaminuronic acid + 2 NADH + 2 H+ (R06894, EC 1.1.1.-). Catalysed by UDP-N-acetyl-D-glucosamine/UDP-N-acetyl-D-galactosamine dehydrogenase: Q2T90_05580.

Further reactions:
  UDP-N-acetyl-alpha-D-glucosamine => UDP-2-acetamido-4-dehydro-2,6-dideoxyglucose. UDP-N-acetyl-alpha-D-glucosamine <=> UDP-2-acetamido-4-dehydro-2,6-dideoxyglucose + H2O (R10266, EC 4.2.1.135). Catalysed by UDP-N-acetylglucosamine 4,6-dehydratase: Q2T90_05615.
  D-Fructose 6-phosphate <=> D-Mannose 6-phosphate. D-Mannose 6-phosphate <=> D-Fructose 6-phosphate (R00772, EC 5.3.1.8). Catalysed by mannose-6-phosphate isomerase: Q2T90_03445.
  UDP-glucuronate <=> UDP-D-galacturonate (R01385, EC 5.1.3.6). Catalysed by UDP-glucuronate 4-epimerase: Q2T90_05585.
  UDP-N-acetyl-alpha-D-glucosamine <=> UDP-N-acetyl-D-mannosamine (R00420, EC 5.1.3.14). Catalysed by UDP-N-acetylglucosamine 2-epimerase (non-hydrolysing): wecB (Q2T90_03280).
  alpha-D-Glucose 6-phosphate <=> D-Fructose 6-phosphate (R13199, EC 5.3.1.9). Catalysed by glucose-6-phosphate isomerase: Q2T90_10070.
  D-Fructose => D-Fructose 6-phosphate. ATP + D-Fructose <=> ADP + D-Fructose 6-phosphate (R00760, EC 2.7.1.4). Catalysed by fructokinase: Q2T90_02940.

Modules complete in this genome:
  UDP-Glc biosynthesis, Glc => UDP-Glc (M00549)
  UDP-GlcNAc biosynthesis, prokaryotes, Fru-6P => UDP-GlcNAc (M00909)
  UDP-MurNAc biosynthesis, Fru-6P => UDP-MurNAc (M00995)
